One subsystem of Path2Models BMID000000141835, a genome-scale metabolic model of Gallibacterium anatis (strain UMN179): 1 reaction and 4 genes.
The model assigns no subsystems; reactions are grouped by the KEGG pathway of their KEGG reaction, so a group may be only a fragment of its pathway. Arrows are two-way because the pipeline did not curate directions.

- H(+) + malonyl-CoA(5-) + ADP + phosphate <-> acetyl-CoA(4-) + ATP + bicarbonate in the intracellular. Acetyl-CoA:carbon-dioxide ligase (ADP-forming) (EC 6.4.1.2), encoded by UMN179_01466 or UMN179_01467 or UMN179_02106 or UMN179_02441. KEGG R00742.

Subsystem: Aflatoxin biosynthesis